Lactobacillus parabuchneri DSM 5707 = NBRC 107865 (Tjmoutinho/Lactobacillus): Reactions with no subsystem (part 1 of 2)
Organism: Lentilactobacillus parabuchneri DSM 5707 = NBRC 107865
284 reactions and 211 genes.

- H2O + N-Acyl-L-aspartate <-> L-Aspartate + Carboxylic acid in the cytosol. N-Acyl-L-aspartate amidohydrolase (EC 3.5.1.15), encoded by 1423784_._4_._peg_._500.
- H2O + gly-asp-L <-> Glycine + L-Aspartate in the cytosol. aminopeptidase (EC 3.4.13.18), encoded by 1423784_._4_._peg_._2313.
- H2O + Gly-Phe <-> Glycine + L-Phenylalanine in the cytosol. Gly-Phe aminopeptidase (EC 3.4.11.2), encoded by 1423784_._4_._peg_._2313.
- H2O + L-alanylglycine <-> Glycine + L-Alanine in the cytosol. aminopeptidase (EC 3.4.13.18), encoded by 1423784_._4_._peg_._2313.
- H2O + Gly-Tyr <-> Glycine + L-Tyrosine in the cytosol. Gly-Try aminopeptidase (EC 3.4.11.2), encoded by 1423784_._4_._peg_._2313.
- H2O + Gly-Gln <-> Glycine + L-Glutamine in the cytosol. aminopeptidase (EC 3.4.13.18), encoded by 1423784_._4_._peg_._2313.
- H2O + Gly-Cys <-> Glycine + L-Cysteine in the cytosol. Gly-Cys aminopeptidase (EC 3.4.11.2), encoded by 1423784_._4_._peg_._2313.
- H2O + gly-glu-L <-> L-Glutamate + Glycine in the cytosol. methionyl aminopeptidase, encoded by 1423784_._4_._peg_._2313.
- ATP + L-Glutamate + 10-Formyltetrahydrofolate -> ADP + Phosphate + H+ + 10-Formyl-THF-L-glutamate in the cytosol. 10-Formyltetrahydrofolate:L-glutamate ligase (ADP-forming) (EC 6.3.2.12, 6.3.2.17), encoded by (1423784_._4_._peg_._128 or 1423784_._4_._peg_._323) and (1423784_._4_._peg_._128 or 1423784_._4_._peg_._323).
- H2O + ala-L-glu-L <-> L-Glutamate + L-Alanine in the cytosol. methionyl aminopeptidase, encoded by 1423784_._4_._peg_._2313.
- 2-Oxoglutarate + 4-Hydroxy-L-glutamate <-> L-Glutamate + 4-Hydroxy-2-oxoglutarate in the cytosol. 4-Hydroxy-L-glutamate:2-oxoglutarate aminotransferase (EC 2.6.1.23), encoded by 1423784_._4_._peg_._1883 or 1423784_._4_._peg_._2085 or 1423784_._4_._peg_._300 or 1423784_._4_._peg_._517 or 1423784_._4_._peg_._593.
- ATP + L-Glutamate + H+ <-> ADP + L-Glutamyl 1-phosphate in the cytosol. ATP:L-glutamate 1-phosphotransferase (EC 2.7.2.13), encoded by 1423784_._4_._peg_._2030.
- 41.2914 ATP + 0.00793966 NAD + 0.00793966 NADP + 0.00793966 CoA + 0.00793966 FAD + 0.00793966 Pyridoxal phosphate + 0.00793966 S-Adenosyl-L-methionine + 0.261005 L-Glutamate + 0.00793966 Heme + 0.00793966 Mn2+ + 0.409331 Glycine + 0.00793966 Zn2+ + 0.267561 L-Alanine + 0.0424026 GTP + 0.323695 L-Lysine + 0.148326 L-Aspartate + 0.00793966 GSH + 0.00793966 Sulfate + 0.193398 L-Arginine + 0.0261242 CTP + 0.261005 L-Glutamine + 0.216753 L-Serine + 0.00793966 TPP + 0.00793966 Cu2+ + 0.113498 L-Methionine + 0.0282247 UTP + 0.00793966 Ca2+ + 0.0544956 L-Tryptophan + 0.176189 L-Phenylalanine + 41.257 H+ + 0.11104 L-Tyrosine + 0.056954 L-Cysteine + 0.00793966 Tetrahydrofolate + 0.00793966 Cl- + 0.34746 L-Leucine + 0.0152033 dATP + 0.00793966 Putrescine + 0.0819482 L-Histidine + 0.161028 L-Proline + 0.148326 L-Asparagine + 0.00793966 Co2+ + 0.307716 L-Valine + 0.186842 L-Threonine + 0.00793966 Calomide + 0.00793966 10-Formyltetrahydrofolate + 0.00793966 K+ + 0.00793966 Riboflavin + 0.0116719 dGTP + 0.00793966 Mg + 0.00793966 Spermidine + 0.270429 L-Isoleucine + 0.00793966 5-Methyltetrahydrofolate + 0.0116719 dCTP + 0.0152033 TTP + 0.00793966 Siroheme + 0.00180606 Bactoprenyl diphosphate + 0.00793966 Fe2+ + 0.00793966 fe3 + 0.00180606 tcam + 0.00793966 ACP + 0.00793966 2-Demethylmenaquinone 8 + 0.00793966 Menaquinone 8 + 0.00858713 phosphatidylethanolamine dioctadecanoyl + 0.00858713 Phosphatidylglycerol dioctadecanoyl + 0.00793966 Ubiquinone-8 + 0.00180606 Peptidoglycan polymer (n subunits) + 0.00180606 glycerol teichoic acid (n=45), linked, unsubstituted + 0.00180606 glycerol teichoic acid (n=45), linked, D-ala substituted + 0.00180606 glycerol teichoic acid (n=45), linked, glucose substituted + 0.00858713 Diisoheptadecanoylphosphatidylethanolamine + 0.00858713 Dianteisoheptadecanoylphosphatidylethanolamine + 0.00858713 Diisoheptadecanoylphosphatidylglycerol + 0.00858713 Dianteisoheptadecanoylphosphatidylglycerol + 0.00180606 Stearoyllipoteichoic acid (n=24), linked, unsubstituted + 0.00180606 Isoheptadecanoyllipoteichoic acid (n=24), linked, unsubstituted + 0.00180606 Anteisoheptadecanoyllipoteichoic acid (n=24), linked, unsubstituted + 0.00180606 Stearoyllipoteichoic acid (n=24), linked, glucose substituted + 0.00180606 Isoheptadecanoyllipoteichoic acid (n=24), linked, glucose substituted + 0.00180606 Anteisoheptadecanoyllipoteichoic acid (n=24), linked, glucose substituted + 0.00180606 Stearoyllipoteichoic acid (n=24), linked, N-acetyl-D-glucosamine + 0.00180606 Isoheptadecanoyllipoteichoic acid (n=24), linked, N-acetyl-D-glucosamine + 0.00180606 Anteisoheptadecanoyllipoteichoic acid (n=24), linked, N-acetyl-D-glucosamine + 0.00180606 Stearoyllipoteichoic acid (n=24), linked, D-alanine substituted + 0.00180606 Isoheptadecanoyllipoteichoic acid (n=24), linked, D-alanine substituted + 0.00180606 Anteisoheptadecanoyllipoteichoic acid (n=24), linked, D-alanine substituted + 0.00858713 Stearoylcardiolipin (B. subtilis) + 0.00858713 Isoheptadecanoylcardiolipin (B. subtilis) + 0.00858713 Anteisoheptadecanoylcardiolipin (B. subtilis) + Protein biosynthesis + DNA replication + RNA transcription -> 45.354 H2O + 41.257 ADP + 41.2491 Phosphate + 0.184897 PPi + 0.00793966 Dimethylbenzimidazole + 0.00793966 Cobinamide + Biomass + 0.00793966 apo-ACP + 0.00722423 Peptidoglycan polymer (n-1 subunits) in the cytosol. GramPositiveBiomass auto biomass, no gene assigned.
- Prenol-45n teichoic acid-glucose substituted + Peptidoglycan polymer (n-1 subunits) <-> H+ + Undecaprenylphosphate + glycerol teichoic acid (n=45), linked, glucose substituted in the cytosol. Teichoic acid (glucose substituted) export (EC 3.6.3.40), encoded by 1423784_._4_._peg_._1407 and 1423784_._4_._peg_._236.
- Prenol-45n teichoic acid + Peptidoglycan polymer (n-1 subunits) <-> H+ + Undecaprenylphosphate + glycerol teichoic acid (n=45), linked, unsubstituted in the cytosol. Teichoic acid (unsubstituted) export (EC 3.6.3.40), encoded by 1423784_._4_._peg_._1407 and 1423784_._4_._peg_._236.
- Prenol-45n teichoic acid-alanine substituted + Peptidoglycan polymer (n-1 subunits) <-> H+ + Undecaprenylphosphate + glycerol teichoic acid (n=45), linked, D-ala substituted in the cytosol. Teichoic acid (D-alanine substituted) export (EC 3.6.3.40), encoded by 1423784_._4_._peg_._1407 and 1423784_._4_._peg_._236.
- Undecaprenyl-diphospho-N-acetylmuramoyl--N-acetylglucosamine-L-ala-D-glu-meso-2-6-diaminopimeloyl-D-ala-D-ala + Peptidoglycan polymer (n-1 subunits) <-> Bactoprenyl diphosphate + Peptidoglycan polymer (n subunits) in the cytosol. Peptidoglycan subunit synthesis, encoded by 1423784_._4_._peg_._303 or 1423784_._4_._peg_._452.
- H2O + ala-L-Thr-L <-> L-Alanine + L-Threonine in the cytosol. methionyl aminopeptidase, encoded by 1423784_._4_._peg_._2313.
- H2O + Ala-Gln <-> L-Alanine + L-Glutamine in the cytosol. aminopeptidase (EC 3.4.13.18), encoded by 1423784_._4_._peg_._2313.
- H2O + ala-L-asp-L <-> L-Alanine + L-Aspartate in the cytosol. aminopeptidase (EC 3.4.13.18), encoded by 1423784_._4_._peg_._2313.
- H2O + Ala-His <-> L-Alanine + L-Histidine in the cytosol. aminopeptidase (EC 3.4.13.18), encoded by 1423784_._4_._peg_._2313.
- H2O + H+ + met-L-ala-L <-> L-Alanine + L-Methionine in the cytosol. methionyl aminopeptidase, encoded by 1423784_._4_._peg_._2313.
- H2O + Gly-Met <-> Glycine + L-Methionine in the cytosol. aminopeptidase (EC 3.4.13.18), encoded by 1423784_._4_._peg_._2313.
- H2O + Gly-Leu <-> Glycine + L-Leucine in the cytosol. Gly-Leu aminopeptidase (EC 3.4.11.2), encoded by 1423784_._4_._peg_._2313.
- H2O + Glycodeoxycholate <-> Glycine + Deoxycholate in the cytosol. Glycodeoxycholate amidohydrolase (EC 3.5.1.24), encoded by 1423784_._4_._peg_._230 or 1423784_._4_._peg_._29.
- H2O + gly-asn-L <-> Glycine + L-Asparagine in the cytosol. methionyl aminopeptidase, encoded by 1423784_._4_._peg_._2313.
- H2O + Taurodeoxycholate <-> Taurine + Deoxycholate in the cytosol. Taurodeoxycholate amidohydrolase (EC 3.5.1.24), encoded by 1423784_._4_._peg_._230 or 1423784_._4_._peg_._29.
- H2O + 2 NAD + L-Histidinol <-> 2 NADH + 3 H+ + L-Histidine in the cytosol. L-Histidinol:NAD+ oxidoreductase (EC 1.1.1.23), encoded by 1423784_._4_._peg_._2072.
- ATP + L-Tyrosine + L-Cysteine + 1-deoxy-D-xylulose5-phosphate -> H2O + CO2 + PPi + AMP + L-Alanine + 2 H+ + 4-Methyl-5--2-phosphoethyl-thiazole + 4-Hydroxy-benzylalcohol in the cytosol. thiazole phosphate synthesis, encoded by 1423784_._4_._peg_._2254.
- Succinate + H+ + Cystathionine <-> L-Cysteine + O-Succinyl-L-homoserine in the cytosol. O-Succinyl-L-homoserine succinate-lyase (adding cysteine) (EC 2.5.1.48), encoded by 1423784_._4_._peg_._2066.
- H2O + O-Acylcarnitine <-> Carboxylic acid + H+ + Carnitine in the cytosol. O-Acylcarnitine acylhydrolase (EC 3.1.1.28), encoded by 1423784_._4_._peg_._1169 or 1423784_._4_._peg_._577.
- H2O + Amide <-> NH3 + Carboxylic acid in the cytosol. rxn07056 (EC 3.5.1.1, 3.5.1.12, 3.5.1.19), encoded by 1423784_._4_._peg_._1711 or 1423784_._4_._peg_._841.
- 24 CDPglycerol + Diglucosyl-1,2 diisohexadecanoylglycerol <-> 24 CMP + 24 H+ + Isohexadecanoyllipoteichoic acid (n=24), linked, unsubstituted in the cytosol. isohexadecanoyl-lipoteichoic acid synthesis (n=24), linked, unsubstituted (EC 2.7.8.12), encoded by 1423784_._4_._peg_._237.
- 24 ATP + 24 D-Alanine + Isohexadecanoyllipoteichoic acid (n=24), linked, unsubstituted -> 24 PPi + 24 AMP + 48 H+ + Isohexadecanoyllipoteichoic acid (n=24), linked, D-alanine substituted in the cytosol. isohexadecanoyl-lipoteichoic acid synthesis (n=24), unlinked, D-alanine substituted, encoded by 1423784_._4_._peg_._658.
- NAD + (S,S)-2,3-Butanediol <-> NADH + H+ + (S)-Acetoin in the cytosol. (S,S)-Butane-2,3-diol:NAD+ oxidoreductase, encoded by 1423784_._4_._peg_._956.
- CoA + Myristoyl-ACP <-> Myristoyl-CoA + ACP in the cytosol. [Acyl-carrier-protein] acetyltransferase, encoded by 1423784_._4_._peg_._1635.
- CoA + H+ + Octodecanoyl-ACP <-> strcoa + ACP in the cytosol. stearyl-ACP:[acyl-carrier-protein] transferase (EC 2.3.1.3), encoded by 1423784_._4_._peg_._1635.
- CoA + 2 H+ + 13-methyl-tetra-decanoyl-ACP <-> fa3coa + ACP in the cytosol. 13-methyl-tetra-decanoyl-ACP:[acyl-carrier-protein] transferase (EC 2.3.1.0), encoded by 1423784_._4_._peg_._1635.
- 2-Methylbutyryl-CoA + ACP <-> CoA + H+ + 2-methylbutyryl-ACP in the cytosol. 2-methylbutanoyl-CoA:[acyl-carrier-protein] transferase (EC 2.3.1.0), encoded by 1423784_._4_._peg_._1635.
- Malonyl-acyl-carrierprotein- + 2-methylbutyryl-ACP -> CO2 + ACP + 4-methyl-3-oxo-hexanoyl-ACP in the cytosol. 4-methyl-3-oxo-hexanoyl-ACP:malonyl-[acyl-carrier-protein] C-acyltransferase (decarboxylating) (EC 2.3.1.0), encoded by 1423784_._4_._peg_._1633 and 1423784_._4_._peg_._1637.
- Isobutyryl-CoA + ACP <-> CoA + H+ + isobutyryl-ACP in the cytosol. 2-methylpropionyl-CoA:[acyl-carrier-protein] transferase (EC 2.3.1.0), encoded by 1423784_._4_._peg_._1635.
- Malonyl-acyl-carrierprotein- + isobutyryl-ACP -> CO2 + ACP + 4-methyl-3-oxo-pentanoyl-ACP in the cytosol. 2-methylpropionyl-ACP:malonyl-[acyl-carrier-protein] C-acyltransferase (decarboxylating) (EC 2.3.1.0), encoded by 1423784_._4_._peg_._1633 and 1423784_._4_._peg_._1637.
- CoA + 2 H+ + 14-methyl-hexa-decanoyl-ACP <-> fa12coa + ACP in the cytosol. 14-methyl-hexa-decanoyl-ACP:[acyl-carrier-protein] transferase (EC 2.3.1.0), encoded by 1423784_._4_._peg_._1635.
- Glycerol-3-phosphate + fa12coa -> CoA + 1-anteisoheptadecanoyl-sn-glycerol 3-phosphate in the cytosol. anteisoheptadecanoyl-glycerol-3-phosphate O-acyltransferase (EC 2.3.1.15), no gene assigned.
- fa12coa + 1-anteisoheptadecanoyl-sn-glycerol 3-phosphate -> CoA + H+ + 1,2-dianteisoheptadecanoyl-sn-glycerol 3-phosphate in the cytosol. anteisoheptadecanoyl-1-acylglycerol-3-phosphate O-acyltransferase (EC 2.3.1.51), no gene assigned.
- ATP + 1,2-Dianteisoheptadecanoyl-sn-glycerol <-> ADP + 1,2-dianteisoheptadecanoyl-sn-glycerol 3-phosphate in the cytosol. anteisoheptadecanoyl-Diacylglycerol kinase (EC 2.7.1.107), encoded by 1423784_._4_._peg_._244.
- CTP + 1,2-dianteisoheptadecanoyl-sn-glycerol 3-phosphate <-> PPi + H+ + CDP-1,2-dianteisoheptadecanoylglycerol in the cytosol. anteisoheptadecanoyl-phosphatidate cytidylyltransferase (EC 2.7.7.41), encoded by 1423784_._4_._peg_._204.
- Glycerol-3-phosphate + CDP-1,2-dianteisoheptadecanoylglycerol <-> CMP + Dianteisoheptadecanoylphosphatidylglycerophosphate in the cytosol. anteisoheptadecanoyl-CDPdiacylglycerol:sn-glycerol-3-phosphate 3-phosphatidyltransferase (EC 2.7.8.5), encoded by 1423784_._4_._peg_._140.
- H2O + Dianteisoheptadecanoylphosphatidylglycerophosphate -> Phosphate + H+ + Dianteisoheptadecanoylphosphatidylglycerol in the cytosol. anteisoheptadecanoyl-Phosphatidylglycerophosphate phosphohydrolase (EC 3.1.3.27), no gene assigned.
- 2 Dianteisoheptadecanoylphosphatidylglycerol -> Glycerol + Anteisoheptadecanoylcardiolipin (B. subtilis) in the cytosol. anteisoheptadecanoyl-cardiolipin synthase, no gene assigned.
- H2O + Glycerophosphoglycerol <-> H+ + Glycerol-3-phosphate + Glycerol in the cytosol. Glycerophosphodiester phosphodiesterase (Glycerophosphoglycerol) (EC 3.1.4.46), encoded by 1423784_._4_._peg_._1014 or 1423784_._4_._peg_._391 or 1423784_._4_._peg_._563 or 1423784_._4_._peg_._636.
- Glycerol-3-phosphate + CDP-1,2-diisopentadecanoylglycerol <-> CMP + Diisopentadecanoylphosphatidylglycerophosphate in the cytosol. isopentadecanoyl-CDPdiacylglycerol:sn-glycerol-3-phosphate 3-phosphatidyltransferase (EC 2.7.8.5), encoded by 1423784_._4_._peg_._140.
- Glycerol-3-phosphate + CDP-1,2-dianteisopentadecanoylglycerol <-> CMP + Dianteisopentadecanoylphosphatidylglycerophosphate in the cytosol. anteisopentadecanoyl-CDPdiacylglycerol:sn-glycerol-3-phosphate 3-phosphatidyltransferase (EC 2.7.8.5), encoded by 1423784_._4_._peg_._140.
- Glycerol-3-phosphate + CDP-1,2-dihexadecanoylglycerol <-> CMP + Phosphatidylglycerophosphate dihexadecanoyl in the cytosol. Phosphatidylglycerol synthase (n-C16:0) (EC 2.7.8.5), encoded by 1423784_._4_._peg_._140.
- Glycerol-3-phosphate + CDP-1,2-dioctadec-11-enoylglycerol <-> CMP + Phosphatidylglycerophosphate dioctadec-11-enoyl in the cytosol. Phosphatidylglycerol synthase (n-C18:1) (EC 2.7.8.5), encoded by 1423784_._4_._peg_._140.
- Glycerol-3-phosphate + CDP-1,2-diisohexadecanoylglycerol <-> CMP + Diisohexadecanoylphosphatidylglycerophosphate in the cytosol. isohexadecanoyl-CDPdiacylglycerol:sn-glycerol-3-phosphate 3-phosphatidyltransferase (EC 2.7.8.5), encoded by 1423784_._4_._peg_._140.
- Glycerol-3-phosphate + CDP-1,2-dioctadecanoylglycerol <-> CMP + Phosphatidylglycerophosphate dioctadecanoyl in the cytosol. Phosphatidylglycerol synthase (n-C18:0) (EC 2.7.8.5), encoded by 1423784_._4_._peg_._140.
- Glycerol-3-phosphate + CDP-1,2-ditetradec-7-enoylglycerol <-> CMP + Phosphatidylglycerophosphate ditetradec-7-enoyl in the cytosol. Phosphatidylglycerol synthase (n-C14:1) (EC 2.7.8.5), encoded by 1423784_._4_._peg_._140.
- Glycerol-3-phosphate + CDP-1,2-ditetradecanoylglycerol <-> CMP + Phosphatidylglycerophosphate ditetradecanoyl in the cytosol. Phosphatidylglycerol synthase (n-C14:0) (EC 2.7.8.5), encoded by 1423784_._4_._peg_._140.
- Glycerol-3-phosphate + CDP-1,2-diisoheptadecanoylglycerol <-> CMP + Diisoheptadecanoylphosphatidylglycerophosphate in the cytosol. isoheptadecanoyl-CDPdiacylglycerol:sn-glycerol-3-phosphate 3-phosphatidyltransferase (EC 2.7.8.5), encoded by 1423784_._4_._peg_._140.
- H2O + Diisoheptadecanoylphosphatidylglycerophosphate -> Phosphate + H+ + Diisoheptadecanoylphosphatidylglycerol in the cytosol. isoheptadecanoyl-Phosphatidylglycerophosphate phosphohydrolase (EC 3.1.3.27), no gene assigned.
- 2 Diisoheptadecanoylphosphatidylglycerol -> Glycerol + Isoheptadecanoylcardiolipin (B. subtilis) in the cytosol. isoheptadecanoyl-cardiolipin synthase, no gene assigned.
- Glycerol-3-phosphate + CDP-1,2-diisotetradecanoylglycerol <-> CMP + Diisotetradecanoylphosphatidylglycerophosphate in the cytosol. isotetradecanoyl-CDPdiacylglycerol:sn-glycerol-3-phosphate 3-phosphatidyltransferase (EC 2.7.8.5), encoded by 1423784_._4_._peg_._140.
- Glycerol-3-phosphate + CDP-1,2-didodecanoylglycerol <-> CMP + Phosphatidylglycerophosphate didodecanoyl in the cytosol. Phosphatidylglycerol synthase (n-C12:0) (EC 2.7.8.5), encoded by 1423784_._4_._peg_._140.
- Glycerol-3-phosphate + CDP-1,2-dihexadec-9-enoylglycerol <-> CMP + Phosphatidylglycerophosphate dihexadec-9-enoyl in the cytosol. Phosphatidylglycerol synthase (n-C16:1) (EC 2.7.8.5), encoded by 1423784_._4_._peg_._140.
- Glycerol-3-phosphate + fa11coa -> CoA + 1-isoheptadecanoyl-sn-glycerol 3-phosphate in the cytosol. isoheptadecanoyl-glycerol-3-phosphate O-acyltransferase (EC 2.3.1.15), no gene assigned.
- fa11coa + 1-isoheptadecanoyl-sn-glycerol 3-phosphate -> CoA + H+ + 1,2-diisoheptadecanoyl-sn-glycerol 3-phosphate in the cytosol. isoheptadecanoyl-1-acylglycerol-3-phosphate O-acyltransferase (EC 2.3.1.51), no gene assigned.
- ATP + 1,2-Diisoheptadecanoyl-sn-glycerol <-> ADP + 1,2-diisoheptadecanoyl-sn-glycerol 3-phosphate in the cytosol. isoheptadecanoyl-Diacylglycerol kinase (EC 2.7.1.107), encoded by 1423784_._4_._peg_._244.
- CTP + 1,2-diisoheptadecanoyl-sn-glycerol 3-phosphate <-> PPi + H+ + CDP-1,2-diisoheptadecanoylglycerol in the cytosol. isoheptadecanoyl-phosphatidate cytidylyltransferase (EC 2.7.7.41), encoded by 1423784_._4_._peg_._204.
- L-Serine + CDP-1,2-diisoheptadecanoylglycerol -> CMP + 2 H+ + Diisoheptadecanoylphosphatidylserine in the cytosol. isoheptadecanoyl-CDPdiacylglycerol-serine O-phosphatidyltransferase (EC 2.7.8.8), no gene assigned.
- 2 H+ + Diisoheptadecanoylphosphatidylserine -> CO2 + Diisoheptadecanoylphosphatidylethanolamine in the cytosol. isoheptadecanoyl-phosphatidylserine decarboxylase (EC 4.1.1.65), no gene assigned.
- H+ + Glycerol-3-phosphate + ocdca -> H2O + 1-octadecanoyl-sn-glycerol 3-phosphate in the cytosol. Lysophospholipase L1 (2-acylglycerophosphotidate, n-C18:0) (periplasm) (EC 3.1.1.5), no gene assigned.
- 2 H+ + ocdca + 1-octadecanoyl-sn-glycerol 3-phosphate -> H2O + 1,2-dioctadecanoyl-sn-glycerol 3-phosphate in the cytosol. Phospholipase A2 (phosphatidate, n-C18:0) (periplasm) (EC 3.1.1.4), no gene assigned.
- CTP + 1,2-dioctadecanoyl-sn-glycerol 3-phosphate <-> PPi + H+ + CDP-1,2-dioctadecanoylglycerol in the cytosol. CDP-diacylglycerol synthetase (n-C18:0) (EC 2.7.7.41), encoded by 1423784_._4_._peg_._204.
- ATP + 1,2-Diacyl-sn-glycerol dioctadecanoyl <-> ADP + 1,2-dioctadecanoyl-sn-glycerol 3-phosphate in the cytosol. diacylglycerol kinase (n-C18:0) (EC 2.7.1.107), encoded by 1423784_._4_._peg_._244.
- L-Serine + CDP-1,2-dianteisoheptadecanoylglycerol -> CMP + 2 H+ + Dianteisoheptadecanoylphosphatidylserine in the cytosol. anteisoheptadecanoyl-CDPdiacylglycerol-serine O-phosphatidyltransferase (EC 2.7.8.8), no gene assigned.
- 2 H+ + Dianteisoheptadecanoylphosphatidylserine -> CO2 + Dianteisoheptadecanoylphosphatidylethanolamine in the cytosol. anteisoheptadecanoyl-phosphatidylserine decarboxylase (EC 4.1.1.65), no gene assigned.
- CoA + 2 H+ + 12-methyl-tetra-decanoyl-ACP <-> fa4coa + ACP in the cytosol. 12-methyl-tetra-decanoyl-ACP:[acyl-carrier-protein] transferase (EC 2.3.1.0), encoded by 1423784_._4_._peg_._1635.
- CoA + 2 H+ + 12-methyl-tridecanoyl-ACP <-> fa1coa + ACP in the cytosol. 12-methyl-tridecanoyl-ACP:[acyl-carrier-protein] transferase (EC 2.3.1.0), encoded by 1423784_._4_._peg_._1635.
- CoA + 2 H+ + 15-methyl-hexa-decanoyl-ACP <-> fa11coa + ACP in the cytosol. 15-methyl-hexa-decanoyl-ACP:[acyl-carrier-protein] transferase (EC 2.3.1.0), encoded by 1423784_._4_._peg_._1635.
- CoA + 2 H+ + 14-methyl-pentadecanoyl-ACP <-> fa6coa + ACP in the cytosol. 14-methyl-pentadecanoyl-ACP:[acyl-carrier-protein] transferase (EC 2.3.1.0), encoded by 1423784_._4_._peg_._1635.
- Isovaleryl-CoA + ACP <-> CoA + H+ + isovaleryl-ACP in the cytosol. 3-methylbutanoyl-CoA:[acyl-carrier-protein] transferase (EC 2.3.1.0), encoded by 1423784_._4_._peg_._1635.
- Malonyl-acyl-carrierprotein- + isovaleryl-ACP -> CO2 + ACP + 5-methyl-3-oxo-hexanoyl-ACP in the cytosol. 3-methylbutanoyl-ACP:malonyl-[acyl-carrier-protein] C-acyltransferase (decarboxylating) (EC 2.3.1.0), encoded by 1423784_._4_._peg_._1633 and 1423784_._4_._peg_._1637.
- NADPH + H+ + 5-methyl-3-oxo-hexanoyl-ACP -> NADP + 5-methyl-3-hydroxy-hexanoyl-ACP in the cytosol. 5-methyl-3-oxo-hexanoyl-ACP:NADP+ oxidoreductase (EC 1.1.1.0), no gene assigned.
- 5-methyl-3-hydroxy-hexanoyl-ACP -> H2O + 5-methyl-trans-hex-2-enoyl-ACP in the cytosol. 5-methyl-3-hydroxy-hexanoyl-ACP hydro-lyase (EC 4.2.1.0), no gene assigned.
- NADH + H+ + 5-methyl-trans-hex-2-enoyl-ACP -> NAD + 5-methyl-hexanoyl-ACP in the cytosol. 5-methyl-trans-hex-2-enoyl-ACP:NAD+ oxidoreductase (A-specific) (EC 1.3.1.0), encoded by 1423784_._4_._peg_._1643.
- Malonyl-acyl-carrierprotein- + 5-methyl-hexanoyl-ACP -> CO2 + ACP + 7-methyl-3-oxo-octanoyl-ACP in the cytosol. 5-methyl-hexanoyl-ACP:malonyl-[acyl-carrier-protein] C-acyltransferase (decarboxylating) (EC 2.3.1.0), encoded by 1423784_._4_._peg_._1633 and 1423784_._4_._peg_._1637.
- NADPH + H+ + 7-methyl-3-oxo-octanoyl-ACP -> NADP + 7-methyl-3-hydroxy-octanoyl-ACP in the cytosol. 7-methyl-3-oxo-octanoyl-ACP:NADP+ oxidoreductase (EC 1.1.1.0), no gene assigned.
- 7-methyl-3-hydroxy-octanoyl-ACP -> H2O + 7-methyl-trans-oct-2-enoyl-ACP in the cytosol. 7-methyl-3-hydroxy-octanoyl-ACP hydro-lyase (EC 4.2.1.0), no gene assigned.
- NADH + H+ + 7-methyl-trans-oct-2-enoyl-ACP -> NAD + 7-methyl-octanoyl-ACP in the cytosol. 7-methyl-trans-oct-2-enoyl-ACP:NAD+ oxidoreductase (A-specific) (EC 1.3.1.0), encoded by 1423784_._4_._peg_._1643.
- Malonyl-acyl-carrierprotein- + 7-methyl-octanoyl-ACP -> CO2 + ACP + 9-methyl-3-oxo-decanoyl-ACP in the cytosol. 7-methyl-octanoyl-ACP:malonyl-[acyl-carrier-protein] C-acyltransferase (decarboxylating) (EC 2.3.1.0), encoded by 1423784_._4_._peg_._1633 and 1423784_._4_._peg_._1637.
- NADPH + H+ + 9-methyl-3-oxo-decanoyl-ACP -> NADP + 9-methyl-3-hydroxy-decanoyl-ACP in the cytosol. 9-methyl-3-oxo-decanoyl-ACP:NADP+ oxidoreductase (EC 1.1.1.0), no gene assigned.
- 9-methyl-3-hydroxy-decanoyl-ACP -> H2O + 9-methyl-trans-dec-2-enoyl-ACP in the cytosol. 9-methyl-3-hydroxy-decanoyl-ACP hydro-lyase (EC 4.2.1.0), no gene assigned.
- NADH + H+ + 9-methyl-trans-dec-2-enoyl-ACP -> NAD + 9-methyl-decanoyl-ACP in the cytosol. 9-methyl-trans-dec-2-enoyl-ACP:NAD+ oxidoreductase (A-specific) (EC 1.3.1.0), encoded by 1423784_._4_._peg_._1643.
- Malonyl-acyl-carrierprotein- + 9-methyl-decanoyl-ACP -> CO2 + ACP + 11-methyl-3-oxo-dodecanoyl-ACP in the cytosol. 9-methyl-decanoyl-ACP:malonyl-[acyl-carrier-protein] C-acyltransferase (decarboxylating) (EC 2.3.1.0), encoded by 1423784_._4_._peg_._1633 and 1423784_._4_._peg_._1637.
- NADPH + H+ + 11-methyl-3-oxo-dodecanoyl-ACP -> NADP + 11-methyl-3-hydroxy-dodecanoyl-ACP in the cytosol. 11-methyl-3-oxo-dodecanoyl-ACP:NADP+ oxidoreductase (EC 1.1.1.0), no gene assigned.
- 11-methyl-3-hydroxy-dodecanoyl-ACP -> H2O + 11-methyl-trans-dodec-2-enoyl-ACP in the cytosol. 11-methyl-3-hydroxy-dodecanoyl-ACP hydro-lyase (EC 4.2.1.0), no gene assigned.
- NADH + H+ + 11-methyl-trans-dodec-2-enoyl-ACP -> NAD + 11-methyl-dodecanoyl-ACP in the cytosol. 11-methyl-trans-dodec-2-enoyl-ACP:NAD+ oxidoreductase (A-specific) (EC 1.3.1.0), encoded by 1423784_._4_._peg_._1643.
- Malonyl-acyl-carrierprotein- + 11-methyl-dodecanoyl-ACP -> CO2 + ACP + 13-methyl-3-oxo-tetra-decanoyl-ACP in the cytosol. 11-methyl-dodecanoyl-ACP:malonyl-[acyl-carrier-protein] C-acyltransferase (decarboxylating) (EC 2.3.1.0), encoded by 1423784_._4_._peg_._1633 and 1423784_._4_._peg_._1637.
- NADPH + H+ + 13-methyl-3-oxo-tetra-decanoyl-ACP -> NADP + 13-methyl-3-hydroxy-tetra-decanoyl-ACP in the cytosol. 13-methyl-3-oxo-tetra-decanoyl-ACP:NADP+ oxidoreductase (EC 1.1.1.0), no gene assigned.
- 13-methyl-3-hydroxy-tetra-decanoyl-ACP -> H2O + 13-methyl-trans-tetra-dec-2-enoyl-ACP in the cytosol. 13-methyl-3-hydroxy-tetra-decanoyl-ACP hydro-lyase (EC 4.2.1.0), no gene assigned.
- NADH + H+ + 13-methyl-trans-tetra-dec-2-enoyl-ACP -> NAD + 13-methyl-tetra-decanoyl-ACP in the cytosol. 13-methyl-trans-tetra-dec-2-enoyl-ACP:NAD+ oxidoreductase (A-specific) (EC 1.3.1.0), encoded by 1423784_._4_._peg_._1643.
- Malonyl-acyl-carrierprotein- + 13-methyl-tetra-decanoyl-ACP -> CO2 + ACP + 15-methyl-3-oxo-hexa-decanoyl-ACP in the cytosol. 13-methyl-tetra-decanoyl-ACP:malonyl-[acyl-carrier-protein] C-acyltransferase (decarboxylating) (EC 2.3.1.0), encoded by 1423784_._4_._peg_._1633 and 1423784_._4_._peg_._1637.
- NADPH + H+ + 15-methyl-3-oxo-hexa-decanoyl-ACP -> NADP + 15-methyl-3-hydroxy-hexa-decanoyl-ACP in the cytosol. 15-methyl-3-oxo-hexa-decanoyl-ACP:NADP+ oxidoreductase (EC 1.1.1.0), no gene assigned.
- 15-methyl-3-hydroxy-hexa-decanoyl-ACP -> H2O + 15-methyl-trans-hexa-dec-2-enoyl-ACP in the cytosol. 15-methyl-3-hydroxy-hexa-decanoyl-ACP hydro-lyase (EC 4.2.1.0), no gene assigned.
- NADH + H+ + 15-methyl-trans-hexa-dec-2-enoyl-ACP -> NAD + 15-methyl-hexa-decanoyl-ACP in the cytosol. 15-methyl-trans-hexa-dec-2-enoyl-ACP:NAD+ oxidoreductase (A-specific) (EC 1.3.1.0), encoded by 1423784_._4_._peg_._1643.
- NADPH + H+ + 4-methyl-3-oxo-hexanoyl-ACP -> NADP + 4-methyl-3-hydroxy-hexanoyl-ACP in the cytosol. 4-methyl-3-oxo-hexanoyl-ACP:NADP+ oxidoreductase (EC 1.1.1.0), no gene assigned.
- 4-methyl-3-hydroxy-hexanoyl-ACP -> H2O + 4-methyl-trans-hex-2-enoyl-ACP in the cytosol. 4-methyl-3-hydroxy-hexanoyl-ACP hydro-lyase (EC 4.2.1.0), no gene assigned.
- NADH + H+ + 4-methyl-trans-hex-2-enoyl-ACP -> NAD + 4-methyl-hexanoyl-ACP in the cytosol. 4-methyl-trans-hex-2-enoyl-ACP:NAD+ oxidoreductase (A-specific) (EC 1.3.1.0), encoded by 1423784_._4_._peg_._1643.
- Malonyl-acyl-carrierprotein- + 4-methyl-hexanoyl-ACP -> CO2 + ACP + 6-methyl-3-oxo-octanoyl-ACP in the cytosol. 4-methyl-hexanoyl-ACP:malonyl-[acyl-carrier-protein] C-acyltransferase (decarboxylating) (EC 2.3.1.0), encoded by 1423784_._4_._peg_._1633 and 1423784_._4_._peg_._1637.
- NADPH + H+ + 6-methyl-3-oxo-octanoyl-ACP -> NADP + 6-methyl-3-hydroxy-octanoyl-ACP in the cytosol. 6-methyl-3-oxo-octanoyl-ACP:NADP+ oxidoreductase (EC 1.1.1.0), no gene assigned.
- 6-methyl-3-hydroxy-octanoyl-ACP -> H2O + 6-methyl-trans-oct-2-enoyl-ACP in the cytosol. 6-methyl-3-hydroxy-octanoyl-ACP hydro-lyase (EC 4.2.1.0), no gene assigned.
- NADH + H+ + 6-methyl-trans-oct-2-enoyl-ACP -> NAD + 6-methyl-octanoyl-ACP in the cytosol. 6-methyl-trans-oct-2-enoyl-ACP:NAD+ oxidoreductase (A-specific) (EC 1.3.1.0), encoded by 1423784_._4_._peg_._1643.
- Malonyl-acyl-carrierprotein- + 6-methyl-octanoyl-ACP -> CO2 + ACP + 8-methyl-3-oxo-decanoyl-ACP in the cytosol. 6-methyl-octanoyl-ACP:malonyl-[acyl-carrier-protein] C-acyltransferase (decarboxylating) (EC 2.3.1.0), encoded by 1423784_._4_._peg_._1633 and 1423784_._4_._peg_._1637.
- NADPH + H+ + 8-methyl-3-oxo-decanoyl-ACP -> NADP + 8-methyl-3-hydroxy-decanoyl-ACP in the cytosol. 8-methyl-3-oxo-decanoyl-ACP:NADP+ oxidoreductase (EC 1.1.1.0), no gene assigned.
- 8-methyl-3-hydroxy-decanoyl-ACP -> H2O + 8-methyl-trans-dec-2-enoyl-ACP in the cytosol. 8-methyl-3-hydroxy-decanoyl-ACP hydro-lyase (EC 4.2.1.0), no gene assigned.
- NADH + H+ + 8-methyl-trans-dec-2-enoyl-ACP -> NAD + 8-methyl-decanoyl-ACP in the cytosol. 8-methyl-trans-dec-2-enoyl-ACP:NAD+ oxidoreductase (A-specific) (EC 1.3.1.0), encoded by 1423784_._4_._peg_._1643.
- Malonyl-acyl-carrierprotein- + 8-methyl-decanoyl-ACP -> CO2 + ACP + 10-methyl-3-oxo-dodecanoyl-ACP in the cytosol. 8-methyl-decanoyl-ACP:malonyl-[acyl-carrier-protein] C-acyltransferase (decarboxylating) (EC 2.3.1.0), encoded by 1423784_._4_._peg_._1633 and 1423784_._4_._peg_._1637.
- NADPH + H+ + 10-methyl-3-oxo-dodecanoyl-ACP -> NADP + 10-methyl-3-hydroxy-dodecanoyl-ACP in the cytosol. 10-methyl-3-oxo-dodecanoyl-ACP:NADP+ oxidoreductase (EC 1.1.1.0), no gene assigned.
- 10-methyl-3-hydroxy-dodecanoyl-ACP -> H2O + 10-methyl-trans-dodec-2-enoyl-ACP in the cytosol. 10-methyl-3-hydroxy-dodecanoyl-ACP hydro-lyase (EC 4.2.1.0), no gene assigned.
- NADH + H+ + 10-methyl-trans-dodec-2-enoyl-ACP -> NAD + 10-methyl-dodecanoyl-ACP in the cytosol. 10-methyl-trans-dodec-2-enoyl-ACP:NAD+ oxidoreductase (A-specific) (EC 1.3.1.0), encoded by 1423784_._4_._peg_._1643.
- Malonyl-acyl-carrierprotein- + 10-methyl-dodecanoyl-ACP -> CO2 + ACP + 12-methyl-3-oxo-tetra-decanoyl-ACP in the cytosol. 10-methyl-dodecanoyl-ACP:malonyl-[acyl-carrier-protein] C-acyltransferase (decarboxylating) (EC 2.3.1.0), encoded by 1423784_._4_._peg_._1633 and 1423784_._4_._peg_._1637.
- NADPH + H+ + 12-methyl-3-oxo-tetra-decanoyl-ACP -> NADP + 12-methyl-3-hydroxy-tetra-decanoyl-ACP in the cytosol. 12-methyl-3-oxo-tetra-decanoyl-ACP:NADP+ oxidoreductase (EC 1.1.1.0), no gene assigned.
- 12-methyl-3-hydroxy-tetra-decanoyl-ACP -> H2O + 12-methyl-trans-tetra-dec-2-enoyl-ACP in the cytosol. 12-methyl-3-hydroxy-tetra-decanoyl-ACP hydro-lyase (EC 4.2.1.0), no gene assigned.
- NADH + H+ + 12-methyl-trans-tetra-dec-2-enoyl-ACP -> NAD + 12-methyl-tetra-decanoyl-ACP in the cytosol. 12-methyl-trans-tetra-dec-2-enoyl-ACP:NAD+ oxidoreductase (A-specific) (EC 1.3.1.0), encoded by 1423784_._4_._peg_._1643.
- Malonyl-acyl-carrierprotein- + 12-methyl-tetra-decanoyl-ACP -> CO2 + ACP + 14-methyl-3-oxo-hexa-decanoyl-ACP in the cytosol. 12-methyl-tetra-decanoyl-ACP:malonyl-[acyl-carrier-protein] C-acyltransferase (decarboxylating) (EC 2.3.1.0), encoded by 1423784_._4_._peg_._1633 and 1423784_._4_._peg_._1637.
- NADPH + H+ + 14-methyl-3-oxo-hexa-decanoyl-ACP -> NADP + 14-methyl-3-hydroxy-hexa-decanoyl-ACP in the cytosol. 14-methyl-3-oxo-hexa-decanoyl-ACP:NADP+ oxidoreductase (EC 1.1.1.0), no gene assigned.
- 14-methyl-3-hydroxy-hexa-decanoyl-ACP -> H2O + 14-methyl-trans-hexa-dec-2-enoyl-ACP in the cytosol. 14-methyl-3-hydroxy-hexa-decanoyl-ACP hydro-lyase (EC 4.2.1.0), no gene assigned.
- NADH + H+ + 14-methyl-trans-hexa-dec-2-enoyl-ACP -> NAD + 14-methyl-hexa-decanoyl-ACP in the cytosol. 14-methyl-trans-hexa-dec-2-enoyl-ACP:NAD+ oxidoreductase (A-specific) (EC 1.3.1.0), encoded by 1423784_._4_._peg_._1643.
- -> DNA replication in the cytosol. DNA replication, encoded by 1423784_._4_._peg_._1130 and 1423784_._4_._peg_._1131 and 1423784_._4_._peg_._1134 and 1423784_._4_._peg_._1135 and 1423784_._4_._peg_._1140 and 1423784_._4_._peg_._1614 and 1423784_._4_._peg_._1974 and 1423784_._4_._peg_._1980 and 1423784_._4_._peg_._2208 and 1423784_._4_._peg_._258 and 1423784_._4_._peg_._263 and 1423784_._4_._peg_._264 and 1423784_._4_._peg_._273 and 1423784_._4_._peg_._287 and 1423784_._4_._peg_._334 and 1423784_._4_._peg_._335 and 1423784_._4_._peg_._349 and 1423784_._4_._peg_._364 and 1423784_._4_._peg_._431.
- ATP + Guanidinoethyl methyl phosphate <-> ADP + H+ + N'-Phosphoguanidinoethyl methyl phosphate in the cytosol. ATP:guanidinoethyyl-methyl-phosphate phosphotransferase (EC 2.7.3.7), encoded by 1423784_._4_._peg_._880.
- Succinylbenzoyl-CoA -> CoA + 1-4-Dihydroxy-2-naphthoate in the cytosol. O-Succinylbenzoyl-CoA 1,4-dihydroxy-2-naphthoate-lyase (EC 4.1.3.36), encoded by 1423784_._4_._peg_._893.
- ATP + H+ + ribose-5-phosphate <-> ADP + Ribose 1,5-bisphosphate in the cytosol. ATP:D-ribose-5-phosphate 1-phosphotransferase (EC 2.7.1.18), encoded by 1423784_._4_._peg_._82.
- CMP-N-acetylneuraminate + GT1a <-> CMP + H+ + GQ1 in the cytosol. rxn03463 (EC 2.4.99.8), encoded by 1423784_._4_._peg_._372.
- Neu5Ac + GT1b <-> H2O + GQ1 in the cytosol. Acylneuraminyl hydrolase (EC 3.2.1.18), encoded by 1423784_._4_._peg_._1095.
- H2O + LACT <-> D-Glucose + Galactose in the cytosol. Lactose galactohydrolase (EC 3.2.1.108, 3.2.1.23), encoded by 1423784_._4_._peg_._2110 or 1423784_._4_._peg_._2109.
- H2O + Maltopentaose <-> D-Glucose + Maltotetraose in the cytosol. Maltodextrin glucosidase (maltopentaose), encoded by 1423784_._4_._peg_._1479.
- 2 H+ + 2 Glucose-1-phosphate <-> D-Glucose + D-glucose-1,6-biphosphate in the cytosol. D-Glucose-1-phosphate:D-glucose-1-phosphate 6-phosphotransferase (EC 2.7.1.41), encoded by 1423784_._4_._peg_._1186 or 1423784_._4_._peg_._2076 or 1423784_._4_._peg_._2102.
- H2O + Maltohexaose <-> D-Glucose + Maltopentaose in the cytosol. Maltodextrin glucosidase (maltohexaose), encoded by 1423784_._4_._peg_._1479.
- H2O + Maltotetraose <-> D-Glucose + Amylotriose in the cytosol. Maltodextrin glucosidase (maltotetraose), encoded by 1423784_._4_._peg_._1479.